AGORA2 Salmonella enterica subsp enterica serovar Typhimurium str STm10: Butanoate metabolism
Organism: Salmonella enterica subsp enterica serovar Typhimurium str STm10
11 reactions and 12 genes.

1. (S)-3-Hydroxybutanoyl-coa[c] 3-epimerase, EC 5.1.2.3
   (S)-3-hydroxybutanoyl-CoA(4-) <-> (R)-3-hydroxybutanoyl-CoA(4-)  (cytosol)
   Genes: (B578_RS50480 or B578_RS41650) or (B578_RS41650 or B578_RS50480)

2. (R)-3-Hydroxybutanoate:NAD+ oxidoreductase, EC 1.1.1.30
   (R)-3-hydroxybutyrate + NAD+ <-> Acetoacetate + H+ + NADH  (cytosol)
   Genes: B578_RS49080

3. Acetyl-CoA:acetoacetyl-CoA transferase, reversible, EC 2.8.3.8
   Acetoacetyl-CoA + Acetate <-> Acetoacetate + Acetyl-CoA  (cytosol)
   Genes: B578_RS41000 and B578_RS41000

4. acetyl-CoA: 4-hydroxybutanoate CoA transferase, EC 2.8.3.-
   4-Hydroxybutanoate + Acetyl-CoA <-> 4-Hydroxybutyryl-CoA + Acetate  (cytosol)
   Genes: B578_RS28030

5. Acetyl-CoA:butyrate-CoA transferase, reversible, EC 2.8.3.8
   Acetate + Butanoyl-CoA <-> Acetyl-CoA + Butyrate  (cytosol)
   Genes: B578_RS41000 and B578_RS41000

6. Glutaconyl-1-CoA carboxy-lyase
   Glutaconoyl-CoA <-> crotonoyl-CoA(4-) + CO2  (cytosol)
   Genes: WP_001180855.1

7. acyl-CoA dehydrogenase (butanoyl-CoA), EC 1.3.8.1
   crotonoyl-CoA(4-) + H+ + NADH <-> Butanoyl-CoA + NAD+  (cytosol)
   Genes: B578_RS34635

8. glutaryl-CoA dehydrogenase, EC 1.3.8.6
   FAD + glutaryl-CoA(5-) + H+ -> crotonoyl-CoA(4-) + CO2 + FADH2  (cytosol)

9. Hydroxymethylglutaryl-CoA lyase, EC 4.1.3.4
   Hydroxymethylglutaryl-CoA -> Acetoacetate + Acetyl-CoA  (cytosol)
   Genes: B578_RS28040

10. succinate-semialdehyde dehydrogenase (NAD), reversible, EC 1.2.1.16, 1.2.1.24
   H2O + NAD+ + Succinic semialdehyde <-> 2 H+ + NADH + Succinate  (cytosol)
   Genes: (B578_RS45090 or B578_RS33310) or WP_000450729.1

11. succinate-semialdehyde dehydrogenase (NADP), reversible, EC 1.2.1.16
   H2O + NADP+ + Succinic semialdehyde <-> 2 H+ + NADPH + Succinate  (cytosol)
   Genes: B578_RS49720